Alanine, aspartate and glutamate metabolism in Streptococcus sp. HSISS3
Subsystem of 1316412.3 (emmamglass/PATHGENN), a genome-scale metabolic model of Streptococcus sp. HSISS3. It holds 15 reactions and 19 genes.
The model file names no subsystems; reactions are grouped by the subsystem or pathway that their identifiers have in BiGG, VMH, KEGG or MetaCyc, so a group may be only a fragment of its pathway.
The model names genes by KEGG entries, such as stj:SALIVA_0444. These are probably homologs, not this organism's own genes.

1. 2-Oxoglutaramate amidohydrolase, EC 3.5.1.-, 3.5.1.111, 3.5.1.3
   2-Oxoglutaramate + H2O <-> NH3 + 2-Oxoglutarate  (cytosol)
   Genes: stj:SALIVA_0444

2. GOGAT, EC 1.4.1.13
   NADP + 2 L-Glutamate <-> NADPH + 2-Oxoglutarate + L-Glutamine + H+  (cytosol)
   Genes: cah:CAETHG_1580

3. Glutamate Dehydrogenase 2, EC 1.4.1.3, 1.4.1.4
   H2O + NADP + L-Glutamate <-> NADPH + NH3 + 2-Oxoglutarate + H+  (cytosol)
   Genes: cah:CAETHG_1580 or stj:SALIVA_0404

4. ALT, EC 2.6.1.2
   2-Oxoglutarate + L-Alanine <-> Pyruvate + L-Glutamate  (cytosol)
   Genes: strs:SSAL8618_08400 or lrn:CMV25_06685

5. 2-oxoglutarate-glutamate aminotransferase, EC 2.6.1.1
   2-Oxoglutarate + L-Aspartate <-> L-Glutamate + Oxaloacetate  (cytosol)
   Genes: tba:TERMP_01282

6. Glutamate-Ammonia Ligase, EC 6.3.1.2
   ATP + NH3 + L-Glutamate -> ADP + Phosphate + L-Glutamine + H+  (cytosol)
   Genes: ssr:SALIVB_1911

7. GLUN, EC 3.5.1.2, 3.5.1.38, 6.3.5.4
   H2O + L-Glutamine -> NH3 + L-Glutamate  (cytosol)
   Genes: stj:SALIVA_0507 or haxi:HAALTHF_04080n or stj:SALIVA_0508

8. Glucosamine--Fructose-6-Phosphate Aminotransferase (Isomerizing), EC 2.6.1.16
   L-Glutamine + D-fructose-6-phosphate <-> L-Glutamate + D-Glucosamine phosphate  (cytosol)
   Genes: stf:Ssal_00983

9. 2-Oxosuccinamate amidohydrolase, EC 3.5.1.-, 3.5.1.3
   2-Oxosuccinamate + H2O <-> Oxaloacetate + NH3  (cytosol)
   Genes: stj:SALIVA_0444

10. ASNN, EC 3.5.1.1, 3.5.1.38
   L-Asparagine + H2O -> L-Aspartate + NH3  (cytosol)
   Genes: lec:LGMK_02530 or ssr:SALIVB_1843

11. L-Aspartate ammonia-lyase, EC 3.5.1.38, 4.3.1.1
   L-Aspartate <-> Fumarate + NH3  (cytosol)
   Genes: nev:NTE_00759

12. 2-(Nomega-L-arginino)succinate arginine-lyase (fumarate-forming), EC 4.3.2.1
   L-Argininosuccinate <-> L-Arginine + Fumarate  (cytosol)
   Genes: stj:SALIVA_1880

13. ARGSS, EC 6.3.4.5
   ATP + L-Aspartate + Citrulline -> PPi + AMP + 2 H+ + L-Argininosuccinate  (cytosol)
   Genes: ste:STER_1792

14. L-Aspartate:ammonia ligase (AMP-forming), EC 6.3.1.1, 6.3.5.4
   ATP + NH3 + L-Aspartate -> PPi + AMP + 2 H+ + L-Asparagine  (cytosol)
   Genes: ssr:SALIVB_0381

15. L-Asparagine:2-oxo-acid aminotransferase, EC 2.6.1.14
   2-Oxo acid + L-Asparagine <-> 2-Oxosuccinamate + L-Amino acid  (cytosol)
   Genes: seqi:A6J79_08775 or ssr:SALIVB_0876